Lactobacillus reuteri strain KLR2003 (Tjmoutinho/Lactobacillus): Phenylpropanoid biosynthesis
Organism: Limosilactobacillus reuteri
4 reactions and 1 gene.
The model file names no subsystems; reactions are grouped by the subsystem or pathway that their identifiers have in BiGG, VMH, KEGG or MetaCyc, so a group may be only a fragment of its pathway.

1. sinapoyl aldehyde:NAD oxidoreductase, EC 1.2.1.68
   H2O + NAD + Sinapaldehyde <-> NADH + 2 H+ + Sinapate  (cytosol)
   Genes: 1598_._297_._peg_._451

2. sinapoyl aldehyde:NADP oxidoreductase, EC 1.2.1.68
   H2O + NADP + Sinapaldehyde <-> NADPH + 2 H+ + Sinapate  (cytosol)
   Genes: 1598_._297_._peg_._451

3. Coniferyl aldehyde:NAD oxidoreductase, EC 1.2.1.68
   H2O + NAD + Ferulaldehyde <-> NADH + 2 H+ + Ferulate  (cytosol)
   Genes: 1598_._297_._peg_._451

4. Coniferyl aldehyde:NADP oxidoreductase, EC 1.2.1.68
   H2O + NADP + Ferulaldehyde <-> NADPH + 2 H+ + Ferulate  (cytosol)
   Genes: 1598_._297_._peg_._451